EMBL GEMs Turicimonas muris YL45: Alternate Carbon Metabolism
Organism: Turicimonas muris YL45
22 reactions and 19 genes.
The model file names no subsystems; reactions are grouped by the subsystem or pathway that their identifiers have in BiGG, VMH, KEGG or MetaCyc, so a group may be only a fragment of its pathway.

- D-Ribulose 5-phosphate <-> D-Arabinose 5-phosphate in the cytosol. Arabinose-5-phosphate isomerase (EC 5.3.1.13), encoded by I5Q81_RS05000.
- ATP + CoA + Propionate (n-C3:0) -> ADP + Phosphate + Propanoyl-CoA in the cytosol. Acetate-CoA ligase (ADP-forming) (EC 6.2.1.13), no gene assigned.
- 2-Oxobutanoate + CoA + Ferredoxin (oxidized form 4:2) <-> CO2 + H+ + Propanoyl-CoA + Ferredoxin (reduced form 4:2) in the cytosol. Pyruvate synthase, no gene assigned.
- N-acetylmuramate 6-phosphate + H2O -> N-Acetyl-D-glucosamine 6-phosphate + D-Lactate in the cytosol. N-acetylmuramate 6-phosphate hydrolase (EC 4.2.1.126), no gene assigned.
- N-Acetyl-D-glucosamine 6-phosphate + H2O -> Acetate + D-Glucosamine 6-phosphate in the cytosol. N-acetylglucosamine-6-phosphate deacetylase (EC 3.5.1.25), encoded by iadA.
- N-Acetyl-D-mannosamine 6-phosphate <-> N-Acetyl-D-glucosamine 6-phosphate in the cytosol. N-acetylmannosamine 6-phosphate epimerase (EC 5.1.3.9), no gene assigned.
- Allantoate + 2 H+ + 2 H2O -> CO2 + 2 Ammonium + (-)-Ureidoglycolate in the cytosol. Allantoate amidohydrolase (EC 3.5.3.9), encoded by I5Q81_RS03840.
- N-Acetyl-D-mannosamine + ATP -> N-Acetyl-D-mannosamine 6-phosphate + ADP + H+ in the cytosol. N-acetyl-D-mannosamine kinase (EC 2.7.1.60), encoded by hprK.
- D Arabinose <-> D-Ribulose in the cytosol. L-fucose isomerase (EC 5.3.1.3), encoded by mutS.
- H2O + 6pgg c -> D-Glucose 6-phosphate + D-Glucose in the cytosol. 6-phospho-beta-glucosidase, no gene assigned.
- H2O + Cyclic diguanosine monophosphate -> H+ + 5-Phosphoguanylyl(3->5)guanosine in the cytosol. 3,5-cyclic-nucleotide phosphodiesterase, encoded by I5Q81_RS01360 or I5Q81_RS01585 or I5Q81_RS03225.
- D-tartrate -> H2O + Oxaloacetate in the cytosol. D(-)-tartrate dehydratase (EC 4.2.1.81), encoded by I5Q81_RS01560.
- Glycerol 3-phosphate + NADP+ <-> Dihydroxyacetone phosphate + H+ + NADPH in the cytosol. Glycerol-3-phosphate dehydrogenase (NADP) (EC 1.1.1.94), encoded by I5Q81_RS12905.
- ATP + D-Galactose <-> ADP + Alpha-D-Galactose 1-phosphate + H+ in the cytosol. Galactokinase (EC 2.7.1.6), no gene assigned.
- Alpha-D-Galactose 1-phosphate + UDPglucose <-> D-Glucose 1-phosphate + UDPgalactose in the cytosol. UDPglucose--hexose-1-phosphate uridylyltransferase (EC 2.7.7.12), no gene assigned.
- UDPglucose <-> UDPgalactose in the cytosol. UDPglucose 4-epimerase (EC 5.1.3.2), encoded by galE or I5Q81_RS01380 or I5Q81_RS01470.
- Beta D-Galactose -> D-Galactose in the periplasm. Aldose-1-epimerase (EC 5.1.3.3), encoded by I5Q81_RS01395.
- H+ + Hydroxypyruvate + NADH -> (R)-Glycerate + NAD+ in the cytosol. Hydroxypyruvate reductase (NADH) (EC 1.1.1.81), encoded by I5Q81_RS03705.
- D-Malate + NAD+ -> CO2 + NADH + Pyruvate in the cytosol. Malate decarboxylating oxidoreductase (decarboxylating) (EC 1.1.1.83), no gene assigned.
- 2-Phosphoglycolate + H2O -> Glycolate + Phosphate in the cytosol. Phosphoglycolate phosphatase (EC 3.1.3.18), encoded by I5Q81_RS11955 or I5Q81_RS00575 or I5Q81_RS04440.
- D-Mannose 1-phosphate <-> D-Mannose 6-phosphate in the cytosol. Phosphomannomutase (EC 5.4.2.8), encoded by I5Q81_RS04755.
- ATP + D-Ribose -> ADP + H+ + Alpha-D-Ribose 5-phosphate in the cytosol. Ribokinase (EC 2.7.1.15), no gene assigned.